A KEGG organism pathway
Organism: Propionibacterium acidifaciens (Prokaryotes > Bacteria > Actinomycetota > Propionibacterium)
Projected from a reference pathway through KEGG orthologs, so not all of it need apply to this organism.

[Reaction sequence 1]
1. D-Fructose 6-phosphate => D-Glucosamine 6-phosphate. L-Glutamine + D-Fructose 6-phosphate <=> L-Glutamate + D-Glucosamine 6-phosphate (R00768, EC 2.6.1.16). Catalysed by glutamine---fructose-6-phosphate transaminase (isomerizing): glmS (EGX94_02530).
2. D-Glucosamine 6-phosphate => alpha-D-Glucosamine 1-phosphate. alpha-D-Glucosamine 1-phosphate <=> D-Glucosamine 6-phosphate (R02060, EC 5.4.2.10). Catalysed by phosphoglucosamine mutase: EGX94_02540.
3. alpha-D-Glucosamine 1-phosphate => N-Acetyl-alpha-D-glucosamine 1-phosphate. Acetyl-CoA + alpha-D-Glucosamine 1-phosphate <=> CoA + N-Acetyl-alpha-D-glucosamine 1-phosphate (R05332, EC 2.3.1.157). Catalysed by bifunctional UDP-N-acetylglucosamine pyrophosphorylase / glucosamine-1-phosphate N-acetyltransferase: glmU (EGX94_03820).
4. N-Acetyl-alpha-D-glucosamine 1-phosphate => UDP-N-acetyl-alpha-D-glucosamine. UTP + N-Acetyl-alpha-D-glucosamine 1-phosphate <=> Diphosphate + UDP-N-acetyl-alpha-D-glucosamine (R00416, EC 2.7.7.23). Catalysed by bifunctional UDP-N-acetylglucosamine pyrophosphorylase / glucosamine-1-phosphate N-acetyltransferase: glmU.
5. UDP-N-acetyl-alpha-D-glucosamine => UDP-N-acetyl-3-(1-carboxyvinyl)-D-glucosamine. Phosphoenolpyruvate + UDP-N-acetyl-alpha-D-glucosamine <=> UDP-N-acetyl-3-(1-carboxyvinyl)-D-glucosamine + Orthophosphate (R00660, EC 2.5.1.7). Catalysed by UDP-N-acetylglucosamine 1-carboxyvinyltransferase: EGX94_00050.
6. UDP-N-acetyl-3-(1-carboxyvinyl)-D-glucosamine => UDP-N-acetylmuramate. UDP-N-acetylmuramate + NAD+ <=> UDP-N-acetyl-3-(1-carboxyvinyl)-D-glucosamine + NADH + H+ (R03191, EC 1.3.1.98). Catalysed by UDP-N-acetylmuramate dehydrogenase: EGX94_09450. Alternatively: UDP-N-acetylmuramate + NADP+ <=> UDP-N-acetyl-3-(1-carboxyvinyl)-D-glucosamine + NADPH + H+ (R03192, EC 1.3.1.98). Catalysed by UDP-N-acetylmuramate dehydrogenase: EGX94_09450.

[Reaction sequence 2]
1. alpha-D-Glucose => alpha-D-Glucose 6-phosphate. Polyphosphate + alpha-D-Glucose <=> Polyphosphate + alpha-D-Glucose 6-phosphate (R02189, EC 2.7.1.63). Catalysed by polyphosphate glucokinase: EGX94_05465.
2. alpha-D-Glucose 6-phosphate => D-Glucose 1-phosphate. D-Glucose 1-phosphate <=> alpha-D-Glucose 6-phosphate (R00959, EC 5.4.2.2). Catalysed by phosphoglucomutase: EGX94_00165.
3. D-Glucose 1-phosphate => UDP-glucose. UTP + D-Glucose 1-phosphate <=> Diphosphate + UDP-glucose (R00289, EC 2.7.7.9). Catalysed by UTP--glucose-1-phosphate uridylyltransferase: EGX94_04150, EGX94_08290.

[Reaction sequence 3]
1. GDP-mannose => GDP-4-dehydro-6-deoxy-D-mannose. GDP-mannose <=> GDP-4-dehydro-6-deoxy-D-mannose + H2O (R00888, EC 4.2.1.47). Catalysed by GDPmannose 4,6-dehydratase: gmd (EGX94_11125).
2. GDP-4-dehydro-6-deoxy-D-mannose => GDP-L-fucose. GDP-L-fucose + NADP+ <=> GDP-4-dehydro-6-deoxy-D-mannose + NADPH + H+ (R05692, EC 1.1.1.271). Catalysed by GDP-L-fucose synthase: EGX94_11120.

[Reaction sequence 4]
1. UDP-glucose <=> UDP-alpha-D-galactose (R00291, EC 5.1.3.2). Catalysed by UDP-glucose 4-epimerase: EGX94_01680, galE (EGX94_05400).
2. UDP-alpha-D-galactose <=> UDP-alpha-D-galactofuranose (R00505, EC 5.4.99.9). Catalysed by UDP-galactopyranose mutase: glf (EGX94_06345).

[Reaction sequence 5 (genes listed for only part of it)]
1. D-Fructose 6-phosphate <=> D-Mannose 6-phosphate. D-Mannose 6-phosphate <=> D-Fructose 6-phosphate (R00772, EC 5.3.1.8). Catalysed by mannose-6-phosphate isomerase: manA (EGX94_04250).
2. D-Mannose 6-phosphate => D-Mannose 1-phosphate. Reaction R01818. No gene is listed for this step.
3. D-Mannose 1-phosphate => GDP-mannose. GTP + D-Mannose 1-phosphate <=> Diphosphate + GDP-mannose (R00885, EC 2.7.7.13). Catalysed by mannose-1-phosphate guanylyltransferase: EGX94_10795.
4. GDP-mannose => GDP-4-dehydro-6-deoxy-D-mannose. Reaction R00888 (gmd), as in step 1 of reaction sequence 3.
5. GDP-4-dehydro-6-deoxy-D-mannose => GDP-4-amino-4,6-dideoxy-alpha-D-mannose. Reaction R10460. No gene is listed for this step.

[Reaction sequence 6 (genes listed for only part of it)]
1. Sedoheptulose 7-phosphate <=> D-glycero-alpha-D-manno-Heptose 7-phosphate (R09769, EC 5.3.1.28). Catalysed by D-sedoheptulose 7-phosphate isomerase: EGX94_01655.
2. D-glycero-alpha-D-manno-Heptose 7-phosphate => D-glycero-alpha-D-manno-Heptose 1,7-bisphosphate. D-glycero-alpha-D-manno-Heptose 7-phosphate + ATP <=> D-glycero-alpha-D-manno-Heptose 1,7-bisphosphate + ADP (R09770, EC 2.7.1.168). Catalysed by D-glycero-alpha-D-manno-heptose-7-phosphate kinase: EGX94_01660.
3. D-glycero-alpha-D-manno-Heptose 1,7-bisphosphate => D-glycero-alpha-D-manno-Heptose 1-phosphate. Reaction R09771. No gene is listed for this step.
4. D-glycero-alpha-D-manno-Heptose 1-phosphate => GDP-D-glycero-alpha-D-manno-heptose. Reaction R09772. No gene is listed for this step.

[Further reactions]
- Sedoheptulose 7-phosphate <=> D-glycero-beta-D-manno-Heptose 7-phosphate (R05645, EC 5.3.1.28). Catalysed by D-sedoheptulose 7-phosphate isomerase: EGX94_01655.
- dTDP-glucose => dTDP-4-oxo-6-deoxy-D-glucose. dTDP-glucose <=> dTDP-4-oxo-6-deoxy-D-glucose + H2O (R06513, EC 4.2.1.46). Catalysed by dTDP-glucose 4,6-dehydratase: rfbB (EGX94_06365).
- N-Acetylmuramate => N-Acetylmuramic acid alpha-1-phosphate. N-Acetylmuramate + ATP <=> N-Acetylmuramic acid alpha-1-phosphate + ADP (R11024, EC 2.7.1.221). Catalysed by N-acetylmuramate 1-kinase: tsaE (EGX94_02510).
- UDP-glucose => UDP-glucuronate. UDP-glucose + H2O + 2 NAD+ <=> UDP-glucuronate + 2 NADH + 2 H+ (R00286, EC 1.1.1.22). Catalysed by UDPglucose 6-dehydrogenase: EGX94_01675, EGX94_05655.
- alpha-D-Galactose => alpha-D-Galactose 1-phosphate. ATP + alpha-D-Galactose <=> ADP + alpha-D-Galactose 1-phosphate (R01092, EC 2.7.1.6). Catalysed by galactokinase: EGX94_07525, galK (EGX94_08295).
- D-Glucose 1-phosphate => ADP-glucose. ATP + D-Glucose 1-phosphate <=> Diphosphate + ADP-glucose (R00948, EC 2.7.7.27). Catalysed by glucose-1-phosphate adenylyltransferase: glgC (EGX94_03235).
- alpha-D-Glucose 6-phosphate <=> D-Fructose 6-phosphate (R13199, EC 5.3.1.9). Catalysed by glucose-6-phosphate isomerase: EGX94_07735.
- UDP-L-arabinose <=> UDP-L-arabinofuranose (R09009, EC 5.4.99.9). Catalysed by UDP-galactopyranose mutase: glf.
- N-Acetyl-D-glucosamine => N-Acetyl-alpha-D-glucosamine 1-phosphate. N-Acetyl-D-glucosamine + ATP <=> N-Acetyl-alpha-D-glucosamine 1-phosphate + ADP (R08968, EC 2.7.1.162, 2.7.1.-). Catalysed by N-acetylmuramate 1-kinase: tsaE.
- D-Fructose => D-Fructose 6-phosphate. ATP + D-Fructose <=> ADP + D-Fructose 6-phosphate (R00760, EC 2.7.1.4). Catalysed by fructokinase: EGX94_07950.

This pathway is Biosynthesis of nucleotide sugars - Propionibacterium acidifaciens.
KEGG pathway pacd01250
Class: Pathway map

[Modules complete in this genome]
- UDP-Glc biosynthesis, Glc => UDP-Glc (M00549)
- UDP-GlcNAc biosynthesis, prokaryotes, Fru-6P => UDP-GlcNAc (M00909)
- UDP-MurNAc biosynthesis, Fru-6P => UDP-MurNAc (M00995)
- GDP-L-Fuc biosynthesis, GDP-Man => GDP-L-Fuc (M01016)
- UDP-Galf biosynthesis, UDP-Glc => UDP-Galf (M01004)
